PlantCoreMetabolism v2.0.0 (cropsinsilico/tissue-specific-FBA-models): lysinebiosynthesisVI
Organism: an organism or community that the file does not name
8 reactions.

1. ASPARTATEKIN-RXN:Aspartate kinase, EC 2.7.2.4
   0.1 H+ + 0.1 aATP + L-ASPARTATE + 0.9 ATP → 0.2 aADP + 0.8 ADP + L-BETA-ASPARTYL-P  (plastid)

2. ASPARTATE-SEMIALDEHYDE-DEHYDROGENASE-RXN:Aspartate-semialdehyde dehydrogenase, EC 1.2.1.11
   L-BETA-ASPARTYL-P + H+ + NADPH → NADP + L-ASPARTATE-SEMIALDEHYDE + Pi  (plastid)

3. DIHYDRODIPICSYN-RXN:dihydrodipicolinate synthase, EC 4.2.1.52
   Pyruvate + L-ASPARTATE-SEMIALDEHYDE → 2-3-DIHYDRODIPICOLINATE + 2 H2O + H+  (plastid)

4. DIHYDROPICRED-RXN:Dihydrodipicolinate reductase, EC 1.3.1.26
   2-3-DIHYDRODIPICOLINATE + NADPH + H+ → NADP + DELTA1-PIPERIDEINE-2-6-DICARBOXYLATE  (plastid)

5. RXN-7737:NIL, EC 2.6.1.-
   DELTA1-PIPERIDEINE-2-6-DICARBOXYLATE + L-Glutamate + H+ + H2O → 2-KETOGLUTARATE + LL-DIAMINOPIMELATE  (plastid)

6. DIAMINOPIMEPIM-RXN:Diaminopimelate epimerase, EC 5.1.1.7
   LL-DIAMINOPIMELATE → MESO-DIAMINOPIMELATE  (plastid)

7. DIAMINOPIMDECARB-RXN:Diaminopimelate decarboxylase, EC 4.1.1.20
   MESO-DIAMINOPIMELATE + H+ → CARBON-DIOXIDE + L-Lysine  (plastid)

8. DIHYDROPICRED-RXN:Dihydrodipicolinate reductase, EC 1.3.1.26
   2-3-DIHYDRODIPICOLINATE + H+ + NADH → NAD + DELTA1-PIPERIDEINE-2-6-DICARBOXYLATE  (plastid)